One subsystem of Path2Models BMID000000140303, a genome-scale metabolic model of Coxiella burnetii (strain RSA 493 / Nine Mile phase I): 4 reactions and 10 genes.
The model assigns no subsystems; reactions are grouped by the KEGG pathway of their KEGG reaction, so a group may be only a fragment of its pathway. Arrows are two-way because the pipeline did not curate directions.

1. D-Ribulose-5-phosphate 3-epimerase, EC 5.1.3.1
   D-xylulose 5-phosphate(2-) <=> D-ribulose 5-phosphate(2-)  (intracellular)
   Genes: rpe [CBU_1872] or MetaCyc_GJ7S_1848_MONOMER

2. ATP:D-xylulose 5-phosphotransferase, EC 2.7.1.17
   H(+) + D-xylulose 5-phosphate(2-) + ADP <=> ATP + D-Xylulose  (intracellular)
   Genes: xylB [CBU_0346]

3. UTP:alpha-D-glucose-1-phosphate uridylyltransferase, EC 2.7.7.9
   H(+) + diphosphate(3-) + UDP-D-glucose(2-) <=> H(+) + UTP (3-) + alpha-D-glucose 1-phosphate(2-)  (intracellular)
   Genes: galU [CBU_0849] or MetaCyc_GJ7S_844_MONOMER

4. UDP-glucose:NAD+ 6-oxidoreductase, EC 1.1.1.22
   H2O + UDP-D-glucose(2-) + 2 NAD(+) <=> 3 H(+) + 2 NADH(2-) + UDP-alpha-D-glucuronate(3-)  (intracellular)
   Genes: CBU_0680 or ugd [CBU_0846] or MetaCyc_GJ7S_840_MONOMER or MetaCyc_GJ7S_678_MONOMER or MetaCyc_GJ7S_841_MONOMER

Genes: rpe, MetaCyc_GJ7S_1848_MONOMER, xylB, galU, MetaCyc_GJ7S_844_MONOMER, CBU_0680, ugd, MetaCyc_GJ7S_840_MONOMER, MetaCyc_GJ7S_678_MONOMER, MetaCyc_GJ7S_841_MONOMER

Subsystem: Pentose and glucuronate interconversions